Alcanivorax-pacificus (paromita98/RECONSTRUCTION-OF-GENOME-SCALE-METABOLIC-MODEL): diacylglycerol biosynthesis (PUFA enrichment in oilseed)
Organism: Isoalcanivorax pacificus
4 reactions.

- 1,2-Diacyl-sn-glycerol + CDPcholine => H+ + CMP + Lecithin in the cytosol. CDP-choline:1,2-diacyl-sn-glycerol cholinephosphotransferase (EC 2.7.8.2, 2.7.8.16), no gene assigned. KEGG R01321; MetaNetX MNXR106923.
- CDPcholine + 1-Alkyl-2-acetyl-sn-glycerol <=> H+ + CMP + 2-Acetyl-1-alkyl-sn-glycero-3-phosphocholine in the cytosol. CDP-choline:1-alkyl-2-acetylglycerol cholinephosphotransferase (EC 2.7.8.2, 2.7.8.16), no gene assigned. KEGG R04321; MetaNetX MNXR108810.
- 1,2-Diacyl-sn-glycerol + CMP-2-trimethylaminoethylphosphonate <=> H+ + CMP + Diacylglyceryl-2-trimethylaminoethylphosphonate in the cytosol. CMP-N-trimethyl-2-aminoethylphosphonate:1,2-diacylglycerol cholinephosphotransferase (EC 2.7.8.2, 2.7.8.16), no gene assigned. KEGG R04922; MetaNetX MNXR109221.
- CDPcholine + 1-Alkyl-2-acylglycerol <=> H+ + CMP + 1-Radyl-2-acyl-sn-glycero-3-phosphocholine in the cytosol. rxn07266 (EC 2.7.8.2, 2.7.8.16), no gene assigned. MetaNetX MNXR95531.